Inositol phosphate metabolism in Bacillus amyloliquefaciens FZB42
Subsystem of AGORA2 Bacillus amyloliquefaciens FZB42, a genome-scale metabolic model of Bacillus amyloliquefaciens FZB42, version 2.01. It holds 10 reactions and 7 genes.

reaction | equation | compartment | EC | gene rule | PMID
MI1PP: Myo-Inositol 1-Phosphatase | H2O + 1D-myo-inositol 1-phosphate(2-) -> myo-inositol + phosphate | cytosol | 3.1.3.25 | RBAM_RS07255 or RBAM_RS01025 | -
INS2D: inositol 2 dehydrogenase | myo-inositol + NAD+ -> 2-Inosose + H+ + NADH | cytosol | 1.1.1.18 | - | -
2INSD: 2-Inosose dehydratase | 2-Inosose -> D-2,3-Diketo 4-deoxy-epi-inositol + H2O | cytosol | 4.2.1.44 | RBAM_RS18340 | -
DKDID: D-2,3-Diketo 4-deoxy-epi-inositol dehydratase | D-2,3-Diketo 4-deoxy-epi-inositol + H2O -> 2-deoxy-5-keto-D-gluconic acid + H+ | cytosol | 3.7.1 | RBAM_RS18345 | -
5DGCLURI: 5-deoxy-glucuronate isomerase (EC 5.3.1.-) | 5-Deoxy glucuronic acid <-> 2-deoxy-5-keto-D-gluconic acid | cytosol | 5.3.1.30 | RBAM_RS18355 | -
D5KGK: 2-Deoxy-5-Keto-D-gluconate kinase | ATP + 2-deoxy-5-keto-D-gluconic acid -> ADP + 6-phosphonato-5-dehydro-2-deoxy-D-gluconate(3-) + H+ | cytosol | 2.7.1.92 | bglH [RBAM_RS18350] and RBAM_RS18355 | -
D5KGPA: 2-Deoxy-5-keto-D-gluconate 6-phosphate aldolase | 6-phosphonato-5-dehydro-2-deoxy-D-gluconate(3-) -> Dihydroxyacetone phosphate + 3-oxopropanoate | cytosol | 4.1.2.29 | RBAM_RS18315 | -
DKDID2: D-2,3-Dikety 4-deoxy-epi-inisitol dehydratase | D-2,3-Diketo 4-deoxy-epi-inositol + H2O -> 5-Deoxy glucuronic acid + H+ | cytosol | 3.7.1.22 | RBAM_RS18345 | -
MI3PP: Myo-Inositol 3-Phosphatase | H2O + 1D-myo-inositol 3-phosphate(2-) -> myo-inositol + phosphate | cytosol | 3.1.3.25 | RBAM_RS01025 or RBAM_RS07255 | -
MI4PP: Myo-Inositol 4-Phosphatase | H2O + 1D-myo-inositol 4-phosphate(2-) -> myo-inositol + phosphate | cytosol | 3.1.3.25 | RBAM_RS07255 or RBAM_RS01025 | -

Genes: RBAM_RS18340, RBAM_RS18355, bglH, RBAM_RS18315, RBAM_RS18345, RBAM_RS07255, RBAM_RS01025